Nicotinate and nicotinamide metabolism - Lysobacter enzymogenes C3
KEGG pathway lez00760
Organism: Lysobacter enzymogenes C3 (Prokaryotes > Bacteria > other Gammaproteobacteria > Lysobacter)
Projected from a reference pathway through KEGG orthologs, so not all of it need apply to this organism.
Class: Metabolism > Metabolism of cofactors and vitamins

[NAD biosynthesis, aspartate => quinolinate => NAD (module M00115, partly present)]
1. L-Aspartate => Iminoaspartate. Reaction R00481 or R07410 or R07407. No gene is listed for this step.
2. Iminoaspartate => Quinolinate. Reaction R04292. No gene is listed for this step.
3. Quinolinate => Nicotinate D-ribonucleotide. Nicotinate D-ribonucleotide + Diphosphate + CO2 <=> Quinolinate + 5-Phospho-alpha-D-ribose 1-diphosphate (R03348, EC 2.4.2.19). Catalysed by nicotinate-nucleotide pyrophosphorylase (carboxylating): nadC (GLE_3594).
4. Nicotinate D-ribonucleotide <=> Deamino-NAD+. ATP + Nicotinate D-ribonucleotide <=> Diphosphate + Deamino-NAD+ (R03005, EC 2.7.7.1, 2.7.7.18). Catalysed by nicotinate-nucleotide adenylyltransferase: nadD (GLE_3434); bifunctional NMN adenylyltransferase/nudix hydrolase: GLE_1384.
5. Deamino-NAD+ => NAD+. ATP + Deamino-NAD+ + L-Glutamine + H2O <=> AMP + Diphosphate + NAD+ + L-Glutamate (R00257, EC 6.3.5.1). Catalysed by NAD+ synthase (glutamine-hydrolysing): nadE (GLE_4106).

[Further reactions]
* Nicotinate D-ribonucleotide => Nicotinate D-ribonucleoside. Nicotinate D-ribonucleotide + H2O <=> Nicotinate D-ribonucleoside + Orthophosphate (R03346, EC 3.1.3.5). Catalysed by 5'-nucleotidase: GLE_2686; 5'/3'-nucleotidase: surE (GLE_1496).
* Deamino-NAD+ => Nicotinate D-ribonucleotide. Deamino-NAD+ + H2O <=> AMP + Nicotinate D-ribonucleotide (R03004, EC 3.6.1.22, 3.6.1.9). Catalysed by NAD+ diphosphatase: GLE_0729; nucleoside triphosphate diphosphatase: GLE_3943.
* NAD+ => Nicotinamide D-ribonucleotide. NAD+ + H2O <=> AMP + Nicotinamide D-ribonucleotide (R00103, EC 3.6.1.22, 3.6.1.9). Catalysed by NAD+ diphosphatase: GLE_0729; nucleoside triphosphate diphosphatase: GLE_3943.
* Nicotinamide D-ribonucleotide <=> NAD+. ATP + Nicotinamide D-ribonucleotide <=> Diphosphate + NAD+ (R00137, EC 2.7.7.1, 2.7.7.18). Catalysed by nicotinate-nucleotide adenylyltransferase: nadD; bifunctional NMN adenylyltransferase/nudix hydrolase: GLE_1384.
* NAD+ => NADP+. ATP + NAD+ <=> ADP + NADP+ (R00104, EC 2.7.1.23). Catalysed by NAD+ kinase: ppnk (GLE_2690).
* NAD+ => Nicotinamide. NAD+ + Histone N6-acetyl-L-lysine + H2O <=> Nicotinamide + Histone-L-lysine + O-Acetyl-ADP-ribose + H+ (R10633, EC 2.3.1.286). Catalysed by NAD-dependent protein deacetylase/lipoamidase: GLE_4382.
* NAD+ => Nicotinamide. NAD+ + Protein N6-acetyl-L-lysine + H2O <=> Nicotinamide + Protein lysine + O-Acetyl-ADP-ribose + H+ (R10634, EC 2.3.1.286). Catalysed by NAD-dependent protein deacetylase/lipoamidase: GLE_4382.
* NAD+ <=> NADP+. NADPH + NAD+ + H+ <=> NADP+ + NADH + H+ (R13176, EC 7.1.1.1). Catalysed by proton-translocating NAD(P)+ transhydrogenase subunit alpha: pntA (GLE_3865), GLE_3869; proton-translocating NAD(P)+ transhydrogenase subunit beta: pntB (GLE_3864).
* Nicotinamide D-ribonucleotide <=> Nicotinamide. Nicotinamide D-ribonucleotide + Diphosphate <=> Nicotinamide + 5-Phospho-alpha-D-ribose 1-diphosphate (R01271, EC 2.4.2.12). Catalysed by nicotinamide phosphoribosyltransferase: pncB (GLE_1383).
* Nicotinamide D-ribonucleotide => Nicotinate D-ribonucleotide. Nicotinamide D-ribonucleotide + H2O <=> Nicotinate D-ribonucleotide + Ammonia (R02322, EC 3.5.1.42). Catalysed by nicotinamide-nucleotide amidase: cinA (GLE_3207).
* Nicotinamide D-ribonucleotide => Nicotinamide-beta-riboside. Nicotinamide D-ribonucleotide + H2O <=> Nicotinamide-beta-riboside + Orthophosphate (R02323, EC 3.1.3.5). Catalysed by 5'-nucleotidase: GLE_2686; 5'/3'-nucleotidase: surE.
